28088.5 (emmamglass/ProbioticsAndWomensHealth): Glycerophospholipid metabolism
Organism: Legionella wadsworthii
23 reactions and 17 genes.
The model file names no subsystems; reactions are grouped by the subsystem or pathway that their identifiers have in BiGG, VMH, KEGG or MetaCyc, so a group may be only a fragment of its pathway.
Gene identifiers with a prefix, such as lcj:NCTC11976_00625, appear to be sequence matches in KEGG and can belong to other species.

reaction | equation | compartment | EC | gene rule | PMID
rxn06090_c: Phsophatidyl-L-serine carboxy-lyase | H+ + ps_BS <-> Phosphatidylethanolamine + CO2 | cytosol | 4.1.1.65 | lcj:NCTC11976_00625 | -
rxn06088_c: Phosphatidylethanolamine 2-acylhydrolase | H2O + Phosphatidylethanolamine <-> L-2-Lysophosphatidylethanolamine + Carboxylic acid + H+ | cytosol | 3.1.1.4 | sku:Sulku_2659 | -
rxn02450_c: L-2-Lysophosphatidylethanolamine aldehydohydrolase | L-1-Lysophosphatidylethanolamine + H2O <-> Carboxylic acid + Glycerophosphoethanolamine + H+ | cytosol | 3.1.1.5 | rhg:EXZ61_03770 or gai:IMCC3135_25225 or aym:YM304_37040 | -
rxn06375_c: 1-Acyl-sn-glycero-3-phosphoethanolamine aldehydohydrolase | L-2-Lysophosphatidylethanolamine + H2O <-> Carboxylic acid + H+ + Glycerophosphoethanolamine | cytosol | 3.1.1.5 | rhg:EXZ61_03770 or gai:IMCC3135_25225 or aym:YM304_37040 | -
rxn15666_c: 2-Lysophosphatidylcholine Acylhydrolase | 2-Lysolecithin + H2O <-> Carboxylic acid + H+ + Glycerophosphocholine | cytosol | 3.1.1.5 | rhg:EXZ61_03770 or gai:IMCC3135_25225 or aym:YM304_37040 | -
rxn06562_c: Phosphatidylserine 1-acylhydrolase | H2O + ps_BS <-> 2-Acyl-sn-glycero-3-phosphoserine + Carboxylic acid + H+ | cytosol | 3.1.1.32 | sku:Sulku_2659 | -
rxn06089_c: Phosphatidylethanolamine 1-acylhydrolase | H2O + Phosphatidylethanolamine <-> Carboxylic acid + H+ + L-1-Lysophosphatidylethanolamine | cytosol | 3.1.1.32 | sku:Sulku_2659 | -
rxn15365_c: 2-Acyl-sn-glycero-3-phosphocholine acylhydrolase | 3-Lysolecithin + H2O <-> Glycerophosphocholine + Fatty acid + H+ | cytosol | 3.1.1.5 | rhg:EXZ61_03770 or gai:IMCC3135_25225 or aym:YM304_37040 | -
rxn33398_c: Sn-Glycero-3-Phosphocholine Glycerophosphohydrolase | H2O + Glycerophosphocholine -> Choline + H+ + Glycerol-3-phosphate | cytosol | 3.1.4.2, 3.1.4.46 | lcj:NCTC11976_00620 or lcj:NCTC11976_01353 | -
rxn37873_c: 1.1.1.8-RXN | NAD + Glycerol-3-phosphate <-> Glycerone-phosphate + NADH + H+ | cytosol | 1.1.1.8, 1.1.1.94 | lcj:NCTC11976_01318 | -
rxn31786_c: Glycerol-3-Phosphate Dehydrogenase (Nad(P)+)-(Nadp) | NADP + Glycerol-3-phosphate <-> NADPH + H+ + Glycerone-phosphate | cytosol | 1.1.1.94 | lcj:NCTC11976_01318 | -
rxn28327_c: RXN-6841 | FAD + Glycerol-3-phosphate <-> Glycerone-phosphate + FADH2 | cytosol | 1.1.5.3, 1.1.99.5 | lcj:NCTC11976_02422 | -
rxn06045_c: CDPdiacylglycerol:sn-glycerol-3-phosphate 3-phosphatidyltransferase | Glycerol-3-phosphate + CDP-diacylglycerol <-> CMP + H+ + Phosphatidylglycerophosphate | cytosol | 2.7.8.5 | lcj:NCTC11976_01336 or sul:SYO3AOP1_0331 | -
rxn06080_c: Phosphatidylglycerophosphate phosphohydrolase | Phosphatidylglycerophosphate + H2O <-> Phosphatidylglycerol + Phosphate | cytosol | 3.1.3.27 | bme:BMEII1103 or lcj:NCTC11976_01618 | -
rxn06081_c: Cdp-Diacylglycerol:Phosphatidylglycerol 3-Phosphatidyltransferase | CDP-diacylglycerol + Phosphatidylglycerol <-> Cardiolipin + CMP + H+ | cytosol | 2.7.8.- | lcj:NCTC11976_00344 | -
rxn06971_c: CDP-diacylglycerol:choline O-phosphatidyltransferase | Choline + CDP-diacylglycerol <-> CMP + H+ + Lecithin | cytosol | 2.7.8.24 | lcj:NCTC11976_02146 | -
rxn15169_c: Phosphatidylcholine 2-acylhydrolase | Lecithin + H2O <-> H+ + 2-Lysolecithin + Fatty acid | cytosol | 3.1.1.4 | sku:Sulku_2659 | -
rxn15170_c: Phosphatidylcholine 1-acylhydrolase | H2O + Lecithin <-> H+ + 3-Lysolecithin + Fatty acid | cytosol | 3.1.1.32 | sku:Sulku_2659 | -
rxn32753_c: S-Adenosyl-L-Methionine:Phosphatidyl-N-Dimethylethanolamine N-Methyltransferase | Phosphatidyl-N-dimethylethanolamine + S-Adenosyl-L-methionine <-> S-Adenosyl-homocysteine + H+ + Lecithin | cytosol | 2.1.1.71 | lsh:CAB17_03820 | -
rxn06091_c: S-Adenosyl-L-methionine:phosphatidylethanolamine N-methyltransferase | S-Adenosyl-L-methionine + Phosphatidylethanolamine <-> Phosphatidyl-N-methylethanolamine + S-Adenosyl-homocysteine + H+ | cytosol | 2.1.1.17 | lsh:CAB17_03820 | -
rxn33063_c: Phosphatidyl-N-Methylethanolamine N-Methyltransferase | S-Adenosyl-L-methionine + Phosphatidyl-N-methylethanolamine <-> S-Adenosyl-homocysteine + H+ + Phosphatidyl-N-dimethylethanolamine | cytosol | 2.1.1.71 | lsh:CAB17_03820 | -
rxn29959_c: Glycerophosphodiester phosphodiesterase (Glycerophosphoethanolamine) | H2O + Glycerophosphoethanolamine -> Glycerol-3-phosphate + Aminoethanol + H+ | cytosol | 3.1.4.2, 3.1.4.46 | lcj:NCTC11976_00620 or lcj:NCTC11976_01353 | -
rxn06043_c: CTP:phosphatidate cytidyltransferase | CTP + 1,2-diacyl-sn-glycerol 3-phosphate <-> PPi + CDP-diacylglycerol | cytosol | 2.7.7.41 | lcj:NCTC11976_03250 | -

Genes: rhg:EXZ61_03770, gai:IMCC3135_25225, aym:YM304_37040, bme:BMEII1103, lcj:NCTC11976_01618, lcj:NCTC11976_00620, lcj:NCTC11976_01353, lcj:NCTC11976_00625, lcj:NCTC11976_01318, sku:Sulku_2659, lcj:NCTC11976_01336, sul:SYO3AOP1_0331, lcj:NCTC11976_02422, lsh:CAB17_03820, lcj:NCTC11976_00344, lcj:NCTC11976_03250, lcj:NCTC11976_02146